A KEGG organism pathway
Organism: Bifidobacterium dentium JCM 1195 = DSM 20436 (Prokaryotes > Bacteria > Actinomycetota > Bifidobacterium) (part 5 of 5)
The steps and any description are KEGG's general ones. This genome's genes are matched to them by orthology.

Further reactions
  D-Gluconic acid <=> 6-Phospho-D-gluconate. ATP + D-Gluconic acid <=> ADP + 6-Phospho-D-gluconate (R01737, EC 2.7.1.12). Catalysed by gluconokinase: BBDE_0284.
  2-Dehydro-3-deoxy-D-gluconate <=> (4S)-4,6-Dihydroxy-2,5-dioxohexanoate. 2-Dehydro-3-deoxy-D-gluconate + NAD+ <=> (4S)-4,6-Dihydroxy-2,5-dioxohexanoate + NADH + H+ (R01542, EC 1.1.1.127). Catalysed by 2-dehydro-3-deoxy-D-gluconate 5-dehydrogenase: BBDE_1601.
  Thiamine <=> 5-(2-Hydroxyethyl)-4-methylthiazole + 4-Amino-5-hydroxymethyl-2-methylpyrimidine. Thiamine + H2O <=> 4-Amino-5-hydroxymethyl-2-methylpyrimidine + 5-(2-Hydroxyethyl)-4-methylthiazole + H+ (R02133, EC 3.5.99.2). Catalysed by thiaminase (transcriptional activator TenA): BBDE_1279, BBDE_2010.
  4-Amino-5-aminomethyl-2-methylpyrimidine <=> 4-Amino-5-hydroxymethyl-2-methylpyrimidine. 4-Amino-5-aminomethyl-2-methylpyrimidine + H2O <=> 4-Amino-5-hydroxymethyl-2-methylpyrimidine + Ammonia (R09993, EC 3.5.99.2). Catalysed by thiaminase (transcriptional activator TenA): BBDE_1279, BBDE_2010.
  dTTP <=> dTMP. dTTP + H2O <=> dTMP + Diphosphate (R11323, EC 3.6.1.-). Catalysed by nucleoside triphosphate pyrophosphatase: BBDE_1817.
  Thymidine <=> dTMP. dTMP + H2O <=> Thymidine + Orthophosphate (R01569, EC 3.1.3.5). Catalysed by 5'-nucleotidase: BBDE_1187, BBDE_1648.
  Biotin <=> Biotinyl-5'-AMP. ATP + Biotin <=> Diphosphate + Biotinyl-5'-AMP (R01074, EC 6.3.4.15). Catalysed by BirA family transcriptional regulator, biotin operon repressor / biotin---[acetyl-CoA-carboxylase] ligase: BBDE_0340.
  Biotinyl-5'-AMP <=> Holo-[carboxylase]. Biotinyl-5'-AMP + Apo-[carboxylase] <=> AMP + Holo-[carboxylase] (R05145, EC 6.3.4.15). Catalysed by BirA family transcriptional regulator, biotin operon repressor / biotin---[acetyl-CoA-carboxylase] ligase: BBDE_0340.
  HCO3- <=> CO2. HCO3- + H+ <=> CO2 + H2O (R10092, EC 4.2.1.1). Catalysed by carbonic anhydrase: BBDE_0019.
  ADP-glucose <=> alpha-Maltose 1-phosphate. ADP-glucose + D-Glucose 1-phosphate <=> ADP + alpha-Maltose 1-phosphate (R11530, EC 2.4.1.342). Catalysed by alpha-maltose-1-phosphate synthase: BBDE_1035.
  alpha-Maltose 1-phosphate <=> Amylose. alpha-Maltose 1-phosphate + Amylose(n) <=> Orthophosphate + Amylose(n+2) (R09994, EC 2.4.99.16). Catalysed by starch synthase (maltosyl-transferring): BBDE_1855.
  Maltose <=> D-Glucose. Maltose + H2O <=> 2 D-Glucose (R00028, EC 3.2.1.20). Catalysed by alpha-glucosidase: BBDE_0101, BBDE_0597, BBDE_2068, BBDE_2070.
  Maltose <=> D-Glucose. Amylose + n D-Glucose <=> n Maltose (R05196, EC 2.4.1.25). Catalysed by 4-alpha-glucanotransferase: BBDE_0400, BBDE_2069.
  Tetrahydrobiopterin <=> 7,8-Dihydrobiopterin. Tetrahydrobiopterin + NADP+ <=> 7,8-Dihydrobiopterin + NADPH + H+ (R11765, EC 1.5.1.3). Catalysed by dihydrofolate reductase: BBDE_0504.
  Naringenin 7-O-beta-D-glucoside <=> Naringin. Naringin + H2O <=> Naringenin 7-O-beta-D-glucoside + beta-L-Rhamnose (R13064, EC 3.2.1.40). Catalysed by alpha-L-rhamnosidase: BBDE_0149.
  Naringenin <=> Naringenin 7-O-beta-D-glucoside. Naringenin 7-O-beta-D-glucoside + H2O <=> Naringenin + beta-D-Glucose (R13081, EC 3.2.1.21). Catalysed by beta-glucosidase: BBDE_0196, BBDE_0208, BBDE_0487, BBDE_1572, BBDE_1586, BBDE_1590, BBDE_2020, BBDE_2081, BBDE_2119, BBDE_2120, BBDE_2122; beta-glucosidase: BBDE_0114, BBDE_0908.
  (S)-4-Hydroxymandelonitrile <=> Dhurrin. Dhurrin + H2O <=> (S)-4-Hydroxymandelonitrile + beta-D-Glucose (R10035, EC 3.2.1.21). Catalysed by beta-glucosidase: BBDE_0196, BBDE_0208, BBDE_0487, BBDE_1572, BBDE_1586, BBDE_1590, BBDE_2020, BBDE_2081, BBDE_2119, BBDE_2120, BBDE_2122; beta-glucosidase: BBDE_0114, BBDE_0908.
  N-Acylsphingosine <=> Glucosylceramide. Glucosylceramide + H2O <=> D-Glucose + N-Acylsphingosine (R01498, EC 3.2.1.45). Catalysed by glucosylceramidase: BBDE_1594.
  Reduced FMN <=> FMN. Reduced FMN + NADP+ <=> FMN + NADPH + H+ (R05706, EC 1.5.1.38). Catalysed by FMN reductase (NADPH): BBDE_2084.
  5-Oxoproline <=> L-Glutamate. ATP + 5-Oxoproline + 2 H2O <=> ADP + Orthophosphate + L-Glutamate (R00251, EC 3.5.2.9). Catalysed by 5-oxoprolinase (ATP-hydrolysing) subunit A: BBDE_0095.
  Propanoate <=> Propanoyl phosphate. ATP + Propanoate <=> ADP + Propanoyl phosphate (R01353, EC 2.7.2.1). Catalysed by acetate kinase: BBDE_0965.
  myo-Inositol 4-phosphate <=> myo-Inositol. myo-Inositol 4-phosphate + H2O <=> myo-Inositol + Orthophosphate (R01186, EC 3.1.3.25). Catalysed by myo-inositol-1(or 4)-monophosphatase: BBDE_0721.
  3,4-Dihydroxymandelaldehyde <=> 3,4-Dihydroxyphenylethyleneglycol. 3,4-Dihydroxyphenylethyleneglycol + NAD+ <=> 3,4-Dihydroxymandelaldehyde + NADH + H+ (R04880, EC 1.1.1.1). Catalysed by acetaldehyde dehydrogenase / alcohol dehydrogenase: BBDE_0407; alcohol dehydrogenase, propanol-preferring: BBDE_1293.
  D-Galactose <=> D-Tagatose (R13545, EC 5.3.1.4). Catalysed by L-arabinose isomerase: BBDE_1813.
  UDP-L-arabinose <=> UDP-L-arabinofuranose (R09009, EC 5.4.99.9). Catalysed by UDP-galactopyranose mutase: BBDE_0234.
  Arabinan <=> L-Arabinose. Arabinan + H2O <=> Arabinan + L-Arabinose (R01762, EC 3.2.1.55). Catalysed by alpha-L-arabinofuranosidase: BBDE_0631.
  Lactose <=> alpha-D-Glucose + D-Galactose. Lactose + H2O <=> alpha-D-Glucose + D-Galactose (R01678, EC 3.2.1.23). Catalysed by beta-galactosidase: BBDE_0210, BBDE_1563, BBDE_2079.
  Raffinose <=> Sucrose. Raffinose + H2O <=> D-Galactose + Sucrose (R01103, EC 3.2.1.22). Catalysed by alpha-galactosidase: BBDE_0124, BBDE_0215, BBDE_0465, BBDE_1968, BBDE_1976, BBDE_2095.
  Raffinose <=> Melibiose. Raffinose + H2O <=> Melibiose + D-Fructose (R02410, EC 3.2.1.26). Catalysed by beta-fructofuranosidase: BBDE_1523, BBDE_2039.
  Melibiose <=> D-Glucose. Melibiose + H2O <=> D-Galactose + D-Glucose (R01101, EC 3.2.1.22). Catalysed by alpha-galactosidase: BBDE_0124, BBDE_0215, BBDE_0465, BBDE_1968, BBDE_1976, BBDE_2095.
  Stachyose <=> D-Gal alpha 1->6D-Gal alpha 1->6D-Glucose. Stachyose + H2O <=> D-Gal alpha 1->6D-Gal alpha 1->6D-Glucose + D-Fructose (R03635, EC 3.2.1.26). Catalysed by beta-fructofuranosidase: BBDE_1523, BBDE_2039.
  D-Gal alpha 1->6D-Gal alpha 1->6D-Glucose <=> D-Galactose. D-Gal alpha 1->6D-Gal alpha 1->6D-Glucose + H2O <=> D-Galactose + Melibiose (R05549, EC 3.2.1.22). Catalysed by alpha-galactosidase: BBDE_0124, BBDE_0215, BBDE_0465, BBDE_1968, BBDE_1976, BBDE_2095.
  Raffinose <=> Stachyose. Stachyose + H2O <=> Raffinose + D-Galactose (R03634, EC 3.2.1.22). Catalysed by alpha-galactosidase: BBDE_0124, BBDE_0215, BBDE_0465, BBDE_1968, BBDE_1976, BBDE_2095.
  sn-Glycerol 3-phosphate <=> Glycerol. sn-Glycerol 3-phosphate + H2O <=> Glycerol + Orthophosphate (R00841, EC 3.1.3.21). Catalysed by glycerol-1-phosphatase: BBDE_1223.
  sn-Glycerol 3-phosphate <=> Glycerone phosphate. sn-Glycerol 3-phosphate + NAD+ <=> Glycerone phosphate + NADH + H+ (R00842, EC 1.1.1.94). Catalysed by glycerol-3-phosphate dehydrogenase (NAD(P)+): BBDE_0269.
  sn-Glycerol 3-phosphate <=> Glycerone phosphate. sn-Glycerol 3-phosphate + NADP+ <=> Glycerone phosphate + NADPH + H+ (R00844, EC 1.1.1.94). Catalysed by glycerol-3-phosphate dehydrogenase (NAD(P)+): BBDE_0269.
  1,2-Diacyl-sn-glycerol <=> Phosphatidate. ATP + 1,2-Diacyl-sn-glycerol <=> ADP + Phosphatidate (R02240, EC 2.7.1.107). Catalysed by diacylglycerol kinase (ATP): BBDE_0205, BBDE_0462.
  1,2-Diacyl-sn-glycerol <=> 1,2-Diacyl-3-alpha-D-glucosyl-sn-glycerol. UDP-glucose + 1,2-Diacyl-sn-glycerol <=> UDP + 1,2-Diacyl-3-alpha-D-glucosyl-sn-glycerol (R10850, EC 2.4.1.337). Catalysed by 1,2-diacylglycerol 3-alpha-glucosyltransferase: BBDE_0697.
  N-Acetyl-D-glucosamine 6-phosphate <=> D-Glucosamine 6-phosphate. N-Acetyl-D-glucosamine 6-phosphate + H2O <=> D-Glucosamine 6-phosphate + Acetate (R02059, EC 3.5.1.25). Catalysed by N-acetylglucosamine-6-phosphate deacetylase: BBDE_1954.
  Ethylene glycol <=> Glycolaldehyde. Ethylene glycol + NAD+ <=> Glycolaldehyde + NADH + H+ (R01781, EC 1.1.1.77). Catalysed by lactaldehyde reductase: BBDE_0514.
  Taurocholate <=> Cholic acid. Taurocholate + H2O <=> Cholic acid + Taurine (R02797, EC 3.5.1.24). Catalysed by choloylglycine hydrolase: BBDE_1060.
  Glycocholate <=> Cholic acid. Glycocholate + H2O <=> Cholic acid + Glycine (R05835, EC 3.5.1.24). Catalysed by choloylglycine hydrolase: BBDE_1060.
  Lactosylceramide <=> Globotriaosylceramide. H2O + Globotriaosylceramide <=> D-Galactose + Lactosylceramide (R05961, EC 3.2.1.22). Catalysed by alpha-galactosidase: BBDE_0124, BBDE_0215, BBDE_0465, BBDE_1968, BBDE_1976, BBDE_2095.
  CDP-diacylglycerol <=> Phosphatidylglycerophosphate. CDP-diacylglycerol + sn-Glycerol 3-phosphate <=> CMP + Phosphatidylglycerophosphate (R01801, EC 2.7.8.5). Catalysed by CDP-diacylglycerol---glycerol-3-phosphate 3-phosphatidyltransferase: BBDE_1127, BBDE_1358.
  CDP-diacylglycerol + Phosphatidylglycerol <=> Cardiolipin. Phosphatidylglycerol + CDP-diacylglycerol <=> Cardiolipin + CMP (R02030, EC 2.7.8.41). Catalysed by cardiolipin synthase (CMP-forming): BBDE_1132.
  D-Glucose 6-phosphate <=> D-Fructose 6-phosphate (R00771, EC 5.3.1.9). Catalysed by glucose-6-phosphate isomerase: BBDE_0320.
  D-Glucose 6-phosphate <=> 1D-myo-Inositol 3-phosphate (R07324, EC 5.5.1.4). Catalysed by myo-inositol-1-phosphate synthase: BBDE_0233.
  Lactosylceramide <=> Glucosylceramide. Lactosylceramide + H2O <=> Glucosylceramide + D-Galactose (R03355, EC 3.2.1.23). Catalysed by beta-galactosidase: BBDE_0210, BBDE_1563, BBDE_2079.
  Cys-Gly <=> Glycine + L-Cysteine. Cys-Gly + H2O <=> L-Cysteine + Glycine (R00899, EC 3.4.11.2). Catalysed by aminopeptidase N: BBDE_1661.
  R-S-Cysteinylglycine <=> S-Substituted L-cysteine. R-S-Cysteinylglycine + H2O <=> S-Substituted L-cysteine + Glycine (R04951, EC 3.4.11.2). Catalysed by aminopeptidase N: BBDE_1661.
  L-Asparagine <=> L-Aspartate. L-Asparagine + H2O <=> L-Aspartate + Ammonia (R00485, EC 3.5.1.1). Catalysed by L-asparaginase: BBDE_0054.
  L-Asparagine <=> L-Aspartate. ATP + L-Aspartate + L-Glutamine + H2O <=> AMP + Diphosphate + L-Asparagine + L-Glutamate (R00578, EC 6.3.5.4). Catalysed by asparagine synthase (glutamine-hydrolysing): BBDE_1437.
  ITP <=> IMP. ITP + H2O <=> IMP + Diphosphate (R00720, EC 3.6.1.66). Catalysed by XTP/dITP diphosphohydrolase: BBDE_0317.
  Ethanol <=> Acetaldehyde. Ethanol + NAD+ <=> Acetaldehyde + NADH + H+ (R00754, EC 1.1.1.1). Catalysed by acetaldehyde dehydrogenase / alcohol dehydrogenase: BBDE_0407; alcohol dehydrogenase, propanol-preferring: BBDE_1293.
  Dolichyl phosphate D-mannose <=> GDP-mannose + Dolichyl phosphate. GDP-mannose + Dolichyl phosphate <=> GDP + Dolichyl phosphate D-mannose (R01009, EC 2.4.1.83). Catalysed by dolichol-phosphate mannosyltransferase: BBDE_1701.
  D-Ribose <=> D-Ribose 5-phosphate. ATP + D-Ribose <=> ADP + D-Ribose 5-phosphate (R01051, EC 2.7.1.15). Catalysed by ribokinase: BBDE_1905.
  ADP-ribose <=> D-Ribose 5-phosphate. ADP-ribose + H2O <=> AMP + D-Ribose 5-phosphate (R01054, EC 3.6.1.13, 3.6.1.-). Catalysed by ADP-ribose diphosphatase: BBDE_0865, BBDE_0950.
  Butanal <=> Butanoyl-CoA. Butanal + CoA + NAD+ <=> Butanoyl-CoA + NADH + H+ (R01172, EC 1.2.1.10). Catalysed by acetaldehyde dehydrogenase / alcohol dehydrogenase: BBDE_0407.
  O-Acetyl-L-homoserine <=> L-Homocysteine. O-Acetyl-L-homoserine + Hydrogen sulfide <=> L-Homocysteine + Acetate (R01287, EC 2.5.1.49). Catalysed by O-acetylhomoserine (thiol)-lyase: BBDE_0534, BBDE_0775.
  1,4-beta-D-Xylan <=> D-Xylose. D-Xylose + 1,4-beta-D-Xylan <=> 1,4-beta-D-Xylan + H2O (R01433, EC 3.2.1.37). Catalysed by xylan 1,4-beta-xylosidase: BBDE_0536, BBDE_0541, BBDE_1591, BBDE_2016.
  D-Xylose <=> D-Xylulose (R01432, EC 5.3.1.5). Catalysed by xylose isomerase: BBDE_0535.
  Deoxycytidine <=> dCMP. dCMP + H2O <=> Deoxycytidine + Orthophosphate (R01664, EC 3.1.3.5). Catalysed by 5'-nucleotidase: BBDE_1187, BBDE_1648.
  Pyridoxal <=> Pyridoxine. Pyridoxine + NADP+ <=> Pyridoxal + NADPH + H+ (R01708, EC 1.1.1.65). Catalysed by pyridoxine 4-dehydrogenase: BBDE_0140, BBDE_0352.
  O-Acetyl-L-homoserine <=> L-Homoserine. Acetyl-CoA + L-Homoserine <=> CoA + O-Acetyl-L-homoserine (R01776, EC 2.3.1.31). Catalysed by homoserine O-succinyltransferase/O-acetyltransferase: BBDE_1850.
  O-Acetyl-L-homoserine <=> L-Homocysteine. O-Acetyl-L-homoserine + Thiosulfate + Thioredoxin + H+ <=> L-Homocysteine + Sulfite + Thioredoxin disulfide + Acetate (R02026). Catalysed by cystathionine gamma-synthase: BBDE_0642; O-acetylhomoserine (thiol)-lyase: BBDE_0534, BBDE_0775.
  Propane-1,2-diol <=> (S)-Lactaldehyde. Propane-1,2-diol + NAD+ <=> (S)-Lactaldehyde + NADH + H+ (R02257, EC 1.1.1.77). Catalysed by lactaldehyde reductase: BBDE_0514.
  Nicotinamide-beta-riboside <=> Nicotinamide D-ribonucleotide. Nicotinamide D-ribonucleotide + H2O <=> Nicotinamide-beta-riboside + Orthophosphate (R02323, EC 3.1.3.5). Catalysed by 5'-nucleotidase: BBDE_1187, BBDE_1648.
  Nicotinamide D-ribonucleotide <=> NAD+. NAD+ + H2O <=> AMP + Nicotinamide D-ribonucleotide (R00103, EC 3.6.1.22). Catalysed by NAD+ diphosphatase: BBDE_1713.
  Nicotinamide D-ribonucleotide <=> NAD+. ATP + Nicotinamide D-ribonucleotide <=> Diphosphate + NAD+ (R00137, EC 2.7.7.18). Catalysed by nicotinate-nucleotide adenylyltransferase: BBDE_1202.
  Nicotinamide D-ribonucleotide <=> Nicotinate D-ribonucleotide. Nicotinamide D-ribonucleotide + H2O <=> Nicotinate D-ribonucleotide + Ammonia (R02322, EC 3.5.1.42). Catalysed by nicotinamide-nucleotide amidase: BBDE_1357.
  Deoxyuridine <=> dUMP. dUMP + H2O <=> Deoxyuridine + Orthophosphate (R02102, EC 3.1.3.5). Catalysed by 5'-nucleotidase: BBDE_1187, BBDE_1648.
  (R)-S-Lactoylglutathione <=> Methylglyoxal. (R)-S-Lactoylglutathione <=> Glutathione + Methylglyoxal (R02530, EC 4.4.1.5). Catalysed by lactoylglutathione lyase: BBDE_1300, BBDE_1619.
  beta-D-Fructose 6-phosphate <=> alpha-D-Glucose 6-phosphate. alpha-D-Glucose 6-phosphate <=> beta-D-Fructose 6-phosphate (R02740, EC 5.3.1.9). Catalysed by glucose-6-phosphate isomerase: BBDE_0320.
  2-Deoxy-D-ribose 5-phosphate <=> Deoxyribose. 2-Deoxy-D-ribose 5-phosphate + ADP <=> Deoxyribose + ATP (R02750, EC 2.7.1.15). Catalysed by ribokinase: BBDE_1905.
  UDP-N-acetylmuramoyl-L-alanine <=> UDP-N-acetylmuramoyl-L-alanyl-D-glutamate. ATP + UDP-N-acetylmuramoyl-L-alanine + D-Glutamate <=> ADP + Orthophosphate + UDP-N-acetylmuramoyl-L-alanyl-D-glutamate (R02783, EC 6.3.2.9). Catalysed by UDP-N-acetylmuramoylalanine--D-glutamate ligase: BBDE_1465.
  UDP-N-acetylmuramoyl-L-alanyl-gamma-D-glutamyl-L-lysine <=> UDPMurNAc(oyl-L-Ala-D-gamma-Glu-L-Lys-D-Ala-D-Ala). ATP + UDP-N-acetylmuramoyl-L-alanyl-gamma-D-glutamyl-L-lysine + D-Alanyl-D-alanine <=> ADP + Orthophosphate + UDPMurNAc(oyl-L-Ala-D-gamma-Glu-L-Lys-D-Ala-D-Ala) (R04573, EC 6.3.2.10). Catalysed by UDP-N-acetylmuramoyl-tripeptide--D-alanyl-D-alanine ligase: BBDE_1467.
  UDPMurNAc(oyl-L-Ala-D-gamma-Glu-L-Lys-D-Ala-D-Ala) <=> MurAc(oyl-L-Ala-D-gamma-Glu-L-Lys-D-Ala-D-Ala)-diphospho-undecaprenol. UDPMurNAc(oyl-L-Ala-D-gamma-Glu-L-Lys-D-Ala-D-Ala) + di-trans,poly-cis-Undecaprenyl phosphate <=> UMP + MurAc(oyl-L-Ala-D-gamma-Glu-L-Lys-D-Ala-D-Ala)-diphospho-undecaprenol (R05629, EC 2.7.8.13). Catalysed by phospho-N-acetylmuramoyl-pentapeptide-transferase: BBDE_1466.
  MurAc(oyl-L-Ala-D-gamma-Glu-L-Lys-D-Ala-D-Ala)-diphospho-undecaprenol <=> Undecaprenyl-diphospho-N-acetylmuramoyl-(N-acetylglucosamine)-L-alanyl-gamma-D-glutamyl-L-lysyl-D-alanyl-D-alanine. MurAc(oyl-L-Ala-D-gamma-Glu-L-Lys-D-Ala-D-Ala)-diphospho-undecaprenol + UDP-N-acetyl-alpha-D-glucosamine <=> Undecaprenyl-diphospho-N-acetylmuramoyl-(N-acetylglucosamine)-L-alanyl-gamma-D-glutamyl-L-lysyl-D-alanyl-D-alanine + UDP (R05662, EC 2.4.1.227). Catalysed by UDP-N-acetylglucosamine--N-acetylmuramyl-(pentapeptide) pyrophosphoryl-undecaprenol N-acetylglucosamine transferase: BBDE_1463.
  Undecaprenyl-diphospho-N-acetylmuramoyl-(N-acetylglucosamine)-L-alanyl-gamma-D-glutamyl-L-lysyl-D-alanyl-D-alanine <=> Undecaprenyl-diphospho-N-acetylmuramoyl-(N-acetylglucosamine)-L-alanyl-D-isoglutaminyl-L-lysyl-D-alanyl-D-alanine. ATP + Undecaprenyl-diphospho-N-acetylmuramoyl-(N-acetylglucosamine)-L-alanyl-gamma-D-glutamyl-L-lysyl-D-alanyl-D-alanine + Ammonia <=> ADP + Orthophosphate + Undecaprenyl-diphospho-N-acetylmuramoyl-(N-acetylglucosamine)-L-alanyl-D-isoglutaminyl-L-lysyl-D-alanyl-D-alanine (R05030, EC 6.3.5.13). Catalysed by lipid II isoglutaminyl synthase (glutamine-hydrolysing): BBDE_0182; lipid II isoglutaminyl synthase (glutamine-hydrolysing): BBDE_0181.
  XTP <=> Xanthosine 5'-phosphate. XTP + H2O <=> Xanthosine 5'-phosphate + Diphosphate (R02720, EC 3.6.1.66). Catalysed by XTP/dITP diphosphohydrolase: BBDE_0317.
  Pantetheine <=> Pantetheine 4'-phosphate. ATP + Pantetheine <=> ADP + Pantetheine 4'-phosphate (R02971, EC 2.7.1.33). Catalysed by type III pantothenate kinase: BBDE_0634.
  3-Mercaptolactate <=> Mercaptopyruvate. 3-Mercaptolactate + NAD+ <=> Mercaptopyruvate + NADH + H+ (R03104, EC 1.1.1.27). Catalysed by L-lactate dehydrogenase: BBDE_1479.
  UDP-N-acetylmuramoyl-L-alanine <=> UDP-N-acetylmuramate. ATP + UDP-N-acetylmuramate + L-Alanine <=> ADP + Orthophosphate + UDP-N-acetylmuramoyl-L-alanine (R03193, EC 6.3.2.8). Catalysed by UDP-N-acetylmuramate--alanine ligase: BBDE_1462.
  O-Acetyl-L-homoserine <=> L-Cystathionine. O-Acetyl-L-homoserine + L-Cysteine <=> L-Cystathionine + Acetate (R03217, EC 2.5.1.48). Catalysed by cystathionine gamma-synthase: BBDE_0642.
  2-Carboxy-2,5-dihydro-5-oxofuran-2-acetate <=> 2-Oxo-2,3-dihydrofuran-5-acetate. 2-Carboxy-2,5-dihydro-5-oxofuran-2-acetate <=> 2-Oxo-2,3-dihydrofuran-5-acetate + CO2 (R03470, EC 4.1.1.44). Catalysed by 4-carboxymuconolactone decarboxylase: BBDE_1063.
  Carbamate <=> Carbamoyl phosphate. ATP + Carbamate <=> ADP + Carbamoyl phosphate (R01395, EC 6.3.5.5). Catalysed by carbamoyl-phosphate synthase large subunit: BBDE_0707; carbamoyl-phosphate synthase small subunit: BBDE_0706.
  D-Allose <=> D-Allose 6-phosphate. ATP + D-Allose <=> ADP + D-Allose 6-phosphate (R03576, EC 2.7.1.55). Catalysed by allose kinase: BBDE_1696.
  D-Allulose 6-phosphate <=> D-Fructose 6-phosphate (R09031, EC 5.1.3.-). Catalysed by D-allulose-6-phosphate 3-epimerase: BBDE_1695.
  L-Selenocysteine <=> L-Alanine + Hydrogen selenide. L-Selenocysteine + Reduced acceptor <=> Hydrogen selenide + L-Alanine + Acceptor (R03599, EC 4.4.1.16). Catalysed by cysteine desulfurase / selenocysteine lyase: BBDE_0991.
  Phylloquinone <=> Phylloquinol. Phylloquinone + NADH + H+ <=> Phylloquinol + NAD+ (R03816, EC 1.6.5.2). Catalysed by NAD(P)H dehydrogenase (quinone): BBDE_1610.
  Glutaminyl-tRNA <=> L-Glutamyl-tRNA(Gln). Glutaminyl-tRNA + L-Glutamate + Orthophosphate + ADP <=> L-Glutamyl-tRNA(Gln) + L-Glutamine + ATP + H2O (R03905, EC 6.3.5.7). Catalysed by aspartyl-tRNA(Asn)/glutamyl-tRNA(Gln) amidotransferase subunit A: BBDE_1873; aspartyl-tRNA(Asn)/glutamyl-tRNA(Gln) amidotransferase subunit B: BBDE_1872; aspartyl-tRNA(Asn)/glutamyl-tRNA(Gln) amidotransferase subunit C: BBDE_1874.
  alpha-D-Galactosyl-(1->4)-beta-D-galactosyl-(1->4)-beta-D-glucosyl-(1<->1)-ceramide <=> Lactosylceramide. alpha-D-Galactosyl-(1->4)-beta-D-galactosyl-(1->4)-beta-D-glucosyl-(1<->1)-ceramide + H2O <=> D-Galactose + Lactosylceramide (R03618, EC 3.2.1.22). Catalysed by alpha-galactosidase: BBDE_0124, BBDE_0215, BBDE_0465, BBDE_1968, BBDE_1976, BBDE_2095.
  L-Selenocysteine <=> L-Selenocystathionine. O-Phosphorylhomoserine + L-Selenocysteine <=> L-Selenocystathionine + Orthophosphate (R04944, EC 2.5.1.48). Catalysed by cystathionine gamma-synthase: BBDE_0642.
  L-Selenocystathionine <=> Selenohomocysteine. L-Selenocystathionine + H2O <=> Selenohomocysteine + Ammonia + Pyruvate (R04941, EC 4.4.1.13). Catalysed by cysteine-S-conjugate beta-lyase: BBDE_0667; cysteine-S-conjugate beta-lyase: BBDE_0046.
  Selenohomocysteine <=> L-Selenomethionine. Selenohomocysteine + 5-Methyltetrahydropteroyltri-L-glutamate <=> L-Selenomethionine + Tetrahydropteroyltri-L-glutamate (R09365, EC 2.1.1.14). Catalysed by 5-methyltetrahydropteroyltriglutamate--homocysteine methyltransferase: BBDE_1039.
  L-Selenomethionine <=> Selenomethionyl-tRNA(Met). ATP + L-Selenomethionine + tRNA(Met) <=> AMP + Diphosphate + Selenomethionyl-tRNA(Met) (R04773, EC 6.1.1.10). Catalysed by methionyl-tRNA synthetase: BBDE_1992.
  L-Selenocysteine <=> L-Selenocystathionine. O-Succinyl-L-homoserine + L-Selenocysteine <=> L-Selenocystathionine + Succinate (R04946, EC 2.5.1.48). Catalysed by cystathionine gamma-synthase: BBDE_0642.
  D-Urobilinogen <=> Bilirubin beta-diglucuronide. Bilirubin beta-diglucuronide + 2 H2O + 3 Reduced acceptor <=> D-Urobilinogen + 2 D-Glucuronate + 3 Acceptor (R04979, EC 3.2.1.31). Catalysed by beta-glucuronidase: BBDE_1986.
  trans-3-Chloroallyl aldehyde <=> trans-3-Chloro-2-propene-1-ol. trans-3-Chloro-2-propene-1-ol + NAD+ <=> trans-3-Chloroallyl aldehyde + NADH + H+ (R05233, EC 1.1.1.1). Catalysed by acetaldehyde dehydrogenase / alcohol dehydrogenase: BBDE_0407; alcohol dehydrogenase, propanol-preferring: BBDE_1293.
  cis-3-Chloroallyl aldehyde <=> cis-3-Chloro-2-propene-1-ol. cis-3-Chloro-2-propene-1-ol + NAD+ <=> cis-3-Chloroallyl aldehyde + NADH + H+ (R05234, EC 1.1.1.1). Catalysed by acetaldehyde dehydrogenase / alcohol dehydrogenase: BBDE_0407; alcohol dehydrogenase, propanol-preferring: BBDE_1293.
  Chloroacetic acid <=> Glycolate. Chloroacetic acid + H2O <=> Glycolate + Hydrochloric acid (R05287, EC 3.8.1.2). Catalysed by 2-haloacid dehalogenase: BBDE_1053.
  L-Allothreonine <=> Glycine. L-Allothreonine <=> Glycine + Acetaldehyde (R06171, EC 4.1.2.48). Catalysed by threonine aldolase: BBDE_0698.
  (R)-Lipoate <=> Lipoyl-AMP. ATP + (R)-Lipoate <=> Diphosphate + Lipoyl-AMP (R07770, EC 6.3.1.20). Catalysed by lipoate---protein ligase: BBDE_1706.
  Linamarin <=> Acetone cyanohydrin. Linamarin + H2O <=> Acetone cyanohydrin + beta-D-Glucose (R10040, EC 3.2.1.21). Catalysed by beta-glucosidase: BBDE_0196, BBDE_0208, BBDE_0487, BBDE_1572, BBDE_1586, BBDE_1590, BBDE_2020, BBDE_2081, BBDE_2119, BBDE_2120, BBDE_2122; beta-glucosidase: BBDE_0114, BBDE_0908.
  (S)-2-Aminobutanoate <=> 2-Oxobutanoate. (S)-2-Aminobutanoate + 2-Oxoglutarate <=> 2-Oxobutanoate + L-Glutamate (R10991, EC 2.6.1.42). Catalysed by branched-chain amino acid aminotransferase: BBDE_1027.
  (S)-2-Aminobutanoate <=> gamma-L-Glutamyl-L-2-aminobutyrate. ATP + L-Glutamate + (S)-2-Aminobutanoate <=> ADP + Orthophosphate + gamma-L-Glutamyl-L-2-aminobutyrate (R10993, EC 6.3.2.2). Catalysed by glutamate---cysteine ligase: BBDE_1603.
  (R)-Lipoate <=> Enzyme N6-(lipoyl)lysine. ATP + (R)-Lipoate + [Lipoyl-carrier protein]-L-lysine <=> Protein N6-(lipoyl)lysine + AMP + Diphosphate (R11143, EC 6.3.1.20). Catalysed by lipoate---protein ligase: BBDE_1706.
  Isomaltose <=> D-Glucose. Isomaltose + H2O <=> alpha-D-Glucose + D-Glucose (R01718, EC 3.2.1.10). Catalysed by oligo-1,6-glucosidase: BBDE_2088.
  (R)-Lipoate <=> Lipoylprotein. ATP + (R)-Lipoate + Glycine cleavage system H <=> Lipoylprotein + AMP + Diphosphate (R12433, EC 6.3.1.20). Catalysed by lipoate---protein ligase: BBDE_1706.
  Dihydrolipoate <=> Dihydrolipoyl-AMP. ATP + Dihydrolipoate <=> Dihydrolipoyl-AMP + Diphosphate (R12434). Catalysed by lipoate---protein ligase: BBDE_1706.
  Daidzin <=> Daidzein. Daidzin + H2O <=> Daidzein + beta-D-Glucose (R13051, EC 3.2.1.21). Catalysed by beta-glucosidase: BBDE_0196, BBDE_0208, BBDE_0487, BBDE_1572, BBDE_1586, BBDE_1590, BBDE_2020, BBDE_2081, BBDE_2119, BBDE_2120, BBDE_2122; beta-glucosidase: BBDE_0114, BBDE_0908.

Other genes on the map
  BBDE_1849: ATP synthase subunit A [K02108]
  BBDE_1847: ATP synthase subunit B [K02109]
  BBDE_1848: ATP synthase subunit C [K02110]
  BBDE_1845: ATP synthase alpha subunit [K02111; EC 7.1.2.2, 7.2.2.1]
  BBDE_1843: ATP synthase beta subunit [K02112; EC 7.1.2.2, 7.2.2.1]
  BBDE_1846: ATP synthase delta subunit [K02113]
  BBDE_1842: ATP synthase epsilon subunit [K02114]
  BBDE_1844: ATP synthase gamma subunit [K02115]
  BBDE_1469: peptidoglycan synthase [K03587; EC 3.4.16.4]
  BBDE_0037: putative penicillin binding protein transpeptidase [K05364]
  BBDE_0520: conserved hypothetical protein [K07259; EC 3.4.16.4, 3.4.21.-]
  BBDE_0666: aminotransferase [K08969; EC 2.6.1.117]
  BBDE_1460: conserved hypothetical protein [K18479; EC 5.3.1.31]

Name of this pathway: Metabolic pathways - Bifidobacterium dentium JCM 1195 = DSM 20436
KEGG pathway bdn01100

Modules complete in this genome
  Valine/isoleucine biosynthesis, pyruvate => valine / 2-oxobutanoate => isoleucine (M00019)
  Serine biosynthesis, glycerate-3P => serine (M00020)
  GABA (gamma-Aminobutyrate) shunt (M00027)
  Ornithine biosynthesis, glutamate => ornithine (M00028)
  Methionine degradation (M00035)
  De novo purine biosynthesis, PRPP + glutamine => IMP (M00048)
  De novo pyrimidine biosynthesis, glutamine (+ PRPP) => UMP (M00051)
  beta-Oxidation, acyl-CoA synthesis (M00086)
  C1-unit interconversion, prokaryotes (M00140)
  Citrate cycle, first carbon oxidation, oxaloacetate => 2-oxoglutarate (M00010)
  Glycolysis, core module involving three-carbon compounds (M00002)
  Pentose phosphate pathway (Pentose phosphate cycle) (M00004)
  PRPP biosynthesis, ribose-5P => PRPP (M00005)
  Pentose phosphate pathway, oxidative phase, glucose-6P => ribulose-5P (M00006)
  Pentose phosphate pathway, non-oxidative phase, fructose-6P => ribose-5P (M00007)
  Proline biosynthesis, glutamate => proline (M00015)
  Lysine biosynthesis, succinyl-DAP pathway, aspartate => lysine (M00016)
  Methionine biosynthesis, aspartate => homoserine => methionine (M00017)
  Threonine biosynthesis, aspartate => homoserine => threonine (M00018)
  Coenzyme A biosynthesis, pantothenate => CoA (M00120)
  UDP-Glc biosynthesis, Glc => UDP-Glc (M00549)
  Galactose degradation, Leloir pathway, galactose => alpha-D-glucose-1P (M00632)
  UDP-Gal biosynthesis, Gal => UDP-Gal (M00554)
  Isoleucine biosynthesis, threonine => 2-oxobutanoate => isoleucine (M00570)
  F-type ATPase, prokaryotes and chloroplasts (M00157)
  Phosphate acetyltransferase-acetate kinase pathway, acetyl-CoA => acetate (M00579)
  Pentose phosphate pathway, archaea, fructose-6P => ribose-5P (M00580)
  Leucine biosynthesis, 2-oxoisovalerate => 2-oxoisocaproate (M00432)
  Fatty acid biosynthesis, elongation (M00083)
  Arginine biosynthesis, ornithine => arginine (M00844)
  Glycogen degradation, glycogen => glucose-6P (M00855)
  dTDP-L-Rha biosynthesis, Glc-1P => dTDP-L-Rha (M00793)
  UDP-GlcNAc biosynthesis, prokaryotes, Fru-6P => UDP-GlcNAc (M00909)
  Pyridoxal phosphate biosynthesis, R5P + glyceraldehyde-3P + glutamine => pyridoxal-P (M00916)
  UDP-MurNAc biosynthesis, Fru-6P => UDP-MurNAc (M00995)
  UDP-Galf biosynthesis, UDP-Glc => UDP-Galf (M01004)

Related pathways
  Glycolysis / Gluconeogenesis; Citrate cycle (TCA cycle); Pentose phosphate pathway; Pentose and glucuronate interconversions; Fructose and mannose metabolism; Galactose metabolism; Ascorbate and aldarate metabolism; Fatty acid biosynthesis; Fatty acid degradation; Secondary bile acid biosynthesis; Ubiquinone and other terpenoid-quinone biosynthesis; Oxidative phosphorylation; Arginine biosynthesis; Purine metabolism; Pyrimidine metabolism; Alanine, aspartate and glutamate metabolism; Glycine, serine and threonine metabolism; Monobactam biosynthesis; Cysteine and methionine metabolism; Valine, leucine and isoleucine degradation; Valine, leucine and isoleucine biosynthesis; Lysine biosynthesis; Lysine degradation; Arginine and proline metabolism; Carbapenem biosynthesis; Histidine metabolism; Tyrosine metabolism; Phenylalanine metabolism; Tryptophan metabolism; Phenylalanine, tyrosine and tryptophan biosynthesis; Novobiocin biosynthesis; beta-Alanine metabolism; Taurine and hypotaurine metabolism; Selenocompound metabolism; Cyanoamino acid metabolism; D-Amino acid metabolism; Glutathione metabolism; Starch and sucrose metabolism; Other glycan degradation; Other types of O-glycan biosynthesis; Mannose type O-glycan biosynthesis; Amino sugar and nucleotide sugar metabolism; Streptomycin biosynthesis; Polyketide sugar unit biosynthesis; Acarbose and validamycin biosynthesis; O-Antigen nucleotide sugar biosynthesis; O-Antigen repeat unit biosynthesis; Exopolysaccharide biosynthesis; Peptidoglycan biosynthesis; Teichoic acid biosynthesis; Glycerolipid metabolism; Inositol phosphate metabolism; Glycerophospholipid metabolism; Sphingolipid metabolism; Pyruvate metabolism; Chloroalkane and chloroalkene degradation; Naphthalene degradation; Glyoxylate and dicarboxylate metabolism; Propanoate metabolism; Styrene degradation; Butanoate metabolism; C5-Branched dibasic acid metabolism; One carbon pool by folate; Methane metabolism; Carbon fixation by Calvin cycle; Other carbon fixation pathways; Thiamine metabolism; Riboflavin metabolism; Vitamin B6 metabolism; Nicotinate and nicotinamide metabolism; Pantothenate and CoA biosynthesis; Biotin metabolism; Lipoic acid metabolism; Folate biosynthesis; Porphyrin metabolism; Terpenoid backbone biosynthesis; Nitrogen metabolism; Sulfur metabolism; Degradation of flavonoids; Biosynthesis of various plant secondary metabolites
